ModelinRefCondition_g1p (SystemsBioinformatics/cbmpy): Alanine and Aspartate Metabolism
Organism: an organism or community that the file does not name
6 reactions.
The model file names no subsystems; reactions are grouped by the subsystem or pathway that their identifiers have in BiGG, VMH, KEGG or MetaCyc, so a group may be only a fragment of its pathway.

1. alanine racemase (ALAR), EC 5.1.1.1
   L-Alanine <=> D-Alanine  (cytosol)

2. aspartate-semialdehyde dehydrogenase, irreversible (ASADi)
   H+ + NADPH + 4-Phospho-L-aspartate => NADP+ + Phosphate + L-Aspartate 4-semialdehyde  (cytosol)

3. L-asparaginase (ASNN), EC 3.5.1.1, 3.5.1.38, 3.5.5.4
   H2O + L-Asparagine => L-Aspartate + Ammonium  (cytosol)

4. aspartate transaminase (ASPTA), EC 2.6.1.1
   2-Oxoglutarate + L-Aspartate <=> L-Glutamate + Oxaloacetate  (cytosol)

5. L-aspartate oxidase (ASPO1), EC 1.4.3.16, 1.4.3.2
   L-Aspartate + H2O + O2 => Ammonium + Oxaloacetate + Hydrogen peroxide  (cytosol)

6. asparagine synthase (glutamine-hydrolysing) (ASNS1), EC 6.3.5.4
   ATP + H2O + L-Glutamine + L-Aspartate => H+ + Diphosphate + L-Glutamate + AMP + L-Asparagine  (cytosol)